# Metabolic pathways - Richelia sinica (part 1 of 7)
KEGG pathway rsin01100
Organism: Richelia sinica (Prokaryotes > Bacteria > Cyanobacteriota > Richelia)
Projected from a reference pathway through KEGG orthologs, so not all of it need apply to this organism.
Only part of this genome's gene assignments is listed here.
Class: Pathway map

Fatty acid biosynthesis, elongation (module M00083, complete in this genome):
(1) Acetyl-[acyl-carrier protein] + Malonyl-[acyl-carrier protein] <=> Acetoacetyl-[acp]. Acetyl-[acyl-carrier protein] + Malonyl-[acyl-carrier protein] <=> Acetoacetyl-[acp] + CO2 + Acyl-carrier protein (R04355, EC 2.3.1.179). Catalysed by 3-oxoacyl-[acyl-carrier-protein] synthase II: B6N60_01096, B6N60_01388.
(2) Acetoacetyl-[acp] <=> (3R)-3-Hydroxybutanoyl-[acyl-carrier protein]. (3R)-3-Hydroxybutanoyl-[acyl-carrier protein] + NADP+ <=> Acetoacetyl-[acp] + NADPH + H+ (R04533, EC 1.1.1.100). Catalysed by 3-oxoacyl-[acyl-carrier protein] reductase: B6N60_02829.
(3) (3R)-3-Hydroxybutanoyl-[acyl-carrier protein] <=> But-2-enoyl-[acyl-carrier protein]. (3R)-3-Hydroxybutanoyl-[acyl-carrier protein] <=> But-2-enoyl-[acyl-carrier protein] + H2O (R04428, EC 4.2.1.59). Catalysed by 3-hydroxyacyl-[acyl-carrier-protein] dehydratase: B6N60_03787.
(4) But-2-enoyl-[acyl-carrier protein] <=> Butyryl-[acp]. Butyryl-[acp] + NAD+ <=> But-2-enoyl-[acyl-carrier protein] + NADH + H+ (R04429, EC 1.3.1.9). Catalysed by enoyl-[acyl-carrier protein] reductase I: B6N60_05046. Alternatively: Butyryl-[acp] + NADP+ <=> But-2-enoyl-[acyl-carrier protein] + NADPH + H+ (R04430, EC 1.3.1.10). Catalysed by enoyl-[acyl-carrier protein] reductase I: B6N60_05046.
(5) Butyryl-[acp] + Malonyl-[acyl-carrier protein] <=> 3-Oxohexanoyl-[acp]. Butyryl-[acp] + Malonyl-[acyl-carrier protein] <=> 3-Oxohexanoyl-[acp] + CO2 + Acyl-carrier protein (R04952, EC 2.3.1.179). Catalysed by 3-oxoacyl-[acyl-carrier-protein] synthase II: B6N60_01096, B6N60_01388.
(6) 3-Oxohexanoyl-[acp] <=> (3R)-3-Hydroxyhexanoyl-[acyl-carrier protein]. (3R)-3-Hydroxyhexanoyl-[acyl-carrier protein] + NADP+ <=> 3-Oxohexanoyl-[acp] + NADPH + H+ (R04953, EC 1.1.1.100). Catalysed by 3-oxoacyl-[acyl-carrier protein] reductase: B6N60_02829.
(7) (3R)-3-Hydroxyhexanoyl-[acyl-carrier protein] <=> trans-Hex-2-enoyl-[acp]. (3R)-3-Hydroxyhexanoyl-[acyl-carrier protein] <=> trans-Hex-2-enoyl-[acp] + H2O (R04954, EC 4.2.1.59). Catalysed by 3-hydroxyacyl-[acyl-carrier-protein] dehydratase: B6N60_03787.
(8) trans-Hex-2-enoyl-[acp] <=> Hexanoyl-[acp]. Hexanoyl-[acp] + NAD+ <=> trans-Hex-2-enoyl-[acp] + NADH + H+ (R04955, EC 1.3.1.9). Catalysed by enoyl-[acyl-carrier protein] reductase I: B6N60_05046. Alternatively: Hexanoyl-[acp] + NADP+ <=> trans-Hex-2-enoyl-[acp] + NADPH + H+ (R04956, EC 1.3.1.10). Catalysed by enoyl-[acyl-carrier protein] reductase I: B6N60_05046.
(9) Hexanoyl-[acp] + Malonyl-[acyl-carrier protein] <=> 3-Oxooctanoyl-[acp]. Hexanoyl-[acp] + Malonyl-[acyl-carrier protein] <=> 3-Oxooctanoyl-[acp] + CO2 + Acyl-carrier protein (R04957, EC 2.3.1.179). Catalysed by 3-oxoacyl-[acyl-carrier-protein] synthase II: B6N60_01096, B6N60_01388.
(10) 3-Oxooctanoyl-[acp] <=> (3R)-3-Hydroxyoctanoyl-[acyl-carrier protein]. (3R)-3-Hydroxyoctanoyl-[acyl-carrier protein] + NADP+ <=> 3-Oxooctanoyl-[acp] + NADPH + H+ (R04536, EC 1.1.1.100). Catalysed by 3-oxoacyl-[acyl-carrier protein] reductase: B6N60_02829.
(11) (3R)-3-Hydroxyoctanoyl-[acyl-carrier protein] <=> trans-Oct-2-enoyl-[acp]. (3R)-3-Hydroxyoctanoyl-[acyl-carrier protein] <=> trans-Oct-2-enoyl-[acp] + H2O (R04537, EC 4.2.1.59). Catalysed by 3-hydroxyacyl-[acyl-carrier-protein] dehydratase: B6N60_03787.
(12) trans-Oct-2-enoyl-[acp] <=> Octanoyl-[acp]. Octanoyl-[acp] + NAD+ <=> trans-Oct-2-enoyl-[acp] + NADH + H+ (R04958, EC 1.3.1.9). Catalysed by enoyl-[acyl-carrier protein] reductase I: B6N60_05046. Alternatively: Octanoyl-[acp] + NADP+ <=> trans-Oct-2-enoyl-[acp] + NADPH + H+ (R04959, EC 1.3.1.10). Catalysed by enoyl-[acyl-carrier protein] reductase I: B6N60_05046.
(13) Octanoyl-[acp] + Malonyl-[acyl-carrier protein] <=> 3-Oxodecanoyl-[acp]. Octanoyl-[acp] + Malonyl-[acyl-carrier protein] <=> 3-Oxodecanoyl-[acp] + CO2 + Acyl-carrier protein (R04960, EC 2.3.1.179). Catalysed by 3-oxoacyl-[acyl-carrier-protein] synthase II: B6N60_01096, B6N60_01388.
(14) 3-Oxodecanoyl-[acp] <=> (3R)-3-Hydroxydecanoyl-[acyl-carrier protein]. (3R)-3-Hydroxydecanoyl-[acyl-carrier protein] + NADP+ <=> 3-Oxodecanoyl-[acp] + NADPH (R04534, EC 1.1.1.100). Catalysed by 3-oxoacyl-[acyl-carrier protein] reductase: B6N60_02829.
(15) (3R)-3-Hydroxydecanoyl-[acyl-carrier protein] <=> trans-Dec-2-enoyl-[acp]. (3R)-3-Hydroxydecanoyl-[acyl-carrier protein] <=> trans-Dec-2-enoyl-[acp] + H2O (R04535, EC 4.2.1.59). Catalysed by 3-hydroxyacyl-[acyl-carrier-protein] dehydratase: B6N60_03787.
(16) trans-Dec-2-enoyl-[acp] <=> Decanoyl-[acp]. Decanoyl-[acp] + NAD+ <=> trans-Dec-2-enoyl-[acp] + NADH + H+ (R04961, EC 1.3.1.9). Catalysed by enoyl-[acyl-carrier protein] reductase I: B6N60_05046. Alternatively: Decanoyl-[acp] + NADP+ <=> trans-Dec-2-enoyl-[acp] + NADPH + H+ (R04962, EC 1.3.1.10). Catalysed by enoyl-[acyl-carrier protein] reductase I: B6N60_05046.
(17) Decanoyl-[acp] + Malonyl-[acyl-carrier protein] <=> 3-Oxododecanoyl-[acp]. Decanoyl-[acp] + Malonyl-[acyl-carrier protein] <=> 3-Oxododecanoyl-[acp] + CO2 + Acyl-carrier protein (R04963, EC 2.3.1.179). Catalysed by 3-oxoacyl-[acyl-carrier-protein] synthase II: B6N60_01096, B6N60_01388.
(18) 3-Oxododecanoyl-[acp] <=> (3R)-3-Hydroxydodecanoyl-[acyl-carrier protein]. (3R)-3-Hydroxydodecanoyl-[acyl-carrier protein] + NADP+ <=> 3-Oxododecanoyl-[acp] + NADPH + H+ (R04964, EC 1.1.1.100). Catalysed by 3-oxoacyl-[acyl-carrier protein] reductase: B6N60_02829.
(19) (3R)-3-Hydroxydodecanoyl-[acyl-carrier protein] <=> trans-Dodec-2-enoyl-[acp]. (3R)-3-Hydroxydodecanoyl-[acyl-carrier protein] <=> trans-Dodec-2-enoyl-[acp] + H2O (R04965, EC 4.2.1.59). Catalysed by 3-hydroxyacyl-[acyl-carrier-protein] dehydratase: B6N60_03787.
(20) trans-Dodec-2-enoyl-[acp] <=> Dodecanoyl-[acyl-carrier protein]. Dodecanoyl-[acyl-carrier protein] + NAD+ <=> trans-Dodec-2-enoyl-[acp] + NADH + H+ (R04724, EC 1.3.1.9). Catalysed by enoyl-[acyl-carrier protein] reductase I: B6N60_05046. Alternatively: Dodecanoyl-[acyl-carrier protein] + NADP+ <=> trans-Dodec-2-enoyl-[acp] + NADPH + H+ (R04725, EC 1.3.1.10). Catalysed by enoyl-[acyl-carrier protein] reductase I: B6N60_05046.
(21) Dodecanoyl-[acyl-carrier protein] + Malonyl-[acyl-carrier protein] <=> 3-Oxotetradecanoyl-[acp]. Dodecanoyl-[acyl-carrier protein] + Malonyl-[acyl-carrier protein] <=> 3-Oxotetradecanoyl-[acp] + CO2 + Acyl-carrier protein (R04726, EC 2.3.1.179). Catalysed by 3-oxoacyl-[acyl-carrier-protein] synthase II: B6N60_01096, B6N60_01388.
(22) 3-Oxotetradecanoyl-[acp] <=> (3R)-3-Hydroxytetradecanoyl-[acyl-carrier protein]. (3R)-3-Hydroxytetradecanoyl-[acyl-carrier protein] + NADP+ <=> 3-Oxotetradecanoyl-[acp] + NADPH + H+ (R04566, EC 1.1.1.100). Catalysed by 3-oxoacyl-[acyl-carrier protein] reductase: B6N60_02829.
(23) (3R)-3-Hydroxytetradecanoyl-[acyl-carrier protein] <=> trans-Tetradec-2-enoyl-[acp]. (3R)-3-Hydroxytetradecanoyl-[acyl-carrier protein] <=> trans-Tetradec-2-enoyl-[acp] + H2O (R04568, EC 4.2.1.59). Catalysed by 3-hydroxyacyl-[acyl-carrier-protein] dehydratase: B6N60_03787.
(24) trans-Tetradec-2-enoyl-[acp] <=> Tetradecanoyl-[acp]. Tetradecanoyl-[acp] + NAD+ <=> trans-Tetradec-2-enoyl-[acp] + NADH + H+ (R04966, EC 1.3.1.9). Catalysed by enoyl-[acyl-carrier protein] reductase I: B6N60_05046. Alternatively: Tetradecanoyl-[acp] + NADP+ <=> trans-Tetradec-2-enoyl-[acp] + NADPH + H+ (R04967, EC 1.3.1.10). Catalysed by enoyl-[acyl-carrier protein] reductase I: B6N60_05046.
(25) Tetradecanoyl-[acp] + Malonyl-[acyl-carrier protein] <=> 3-Oxohexadecanoyl-[acp]. Tetradecanoyl-[acp] + Malonyl-[acyl-carrier protein] <=> 3-Oxohexadecanoyl-[acp] + CO2 + Acyl-carrier protein (R04968, EC 2.3.1.179). Catalysed by 3-oxoacyl-[acyl-carrier-protein] synthase II: B6N60_01096, B6N60_01388.
(26) 3-Oxohexadecanoyl-[acp] <=> (3R)-3-Hydroxypalmitoyl-[acyl-carrier protein]. (3R)-3-Hydroxypalmitoyl-[acyl-carrier protein] + NADP+ <=> 3-Oxohexadecanoyl-[acp] + NADPH + H+ (R04543, EC 1.1.1.100). Catalysed by 3-oxoacyl-[acyl-carrier protein] reductase: B6N60_02829.
(27) (3R)-3-Hydroxypalmitoyl-[acyl-carrier protein] <=> trans-Hexadec-2-enoyl-[acp]. (3R)-3-Hydroxypalmitoyl-[acyl-carrier protein] <=> trans-Hexadec-2-enoyl-[acp] + H2O (R04544, EC 4.2.1.59). Catalysed by 3-hydroxyacyl-[acyl-carrier-protein] dehydratase: B6N60_03787.
(28) trans-Hexadec-2-enoyl-[acp] <=> Hexadecanoyl-[acp]. Hexadecanoyl-[acp] + NAD+ <=> trans-Hexadec-2-enoyl-[acp] + NADH + H+ (R04969, EC 1.3.1.9). Catalysed by enoyl-[acyl-carrier protein] reductase I: B6N60_05046. Alternatively: Hexadecanoyl-[acp] + NADP+ <=> trans-Hexadec-2-enoyl-[acp] + NADPH + H+ (R04970, EC 1.3.1.10). Catalysed by enoyl-[acyl-carrier protein] reductase I: B6N60_05046.

Reductive pentose phosphate cycle (Calvin cycle) (module M00165, complete in this genome):
(1) CO2 + D-Ribulose 1,5-bisphosphate <=> 3-Phospho-D-glycerate. D-Ribulose 1,5-bisphosphate + CO2 + H2O <=> 2 3-Phospho-D-glycerate (R00024, EC 4.1.1.39). Catalysed by ribulose-bisphosphate carboxylase large chain: B6N60_01138; ribulose-bisphosphate carboxylase small chain: B6N60_01136.
(2) 3-Phospho-D-glycerate <=> 3-Phospho-D-glyceroyl phosphate. ATP + 3-Phospho-D-glycerate <=> ADP + 3-Phospho-D-glyceroyl phosphate (R01512, EC 2.7.2.3). Catalysed by phosphoglycerate kinase: B6N60_01334.
(3) 3-Phospho-D-glyceroyl phosphate <=> D-Glyceraldehyde 3-phosphate. D-Glyceraldehyde 3-phosphate + Orthophosphate + NAD+ <=> 3-Phospho-D-glyceroyl phosphate + NADH + H+ (R01061, EC 1.2.1.12, 1.2.1.59). Catalysed by glyceraldehyde 3-phosphate dehydrogenase (phosphorylating): B6N60_01918; glyceraldehyde-3-phosphate dehydrogenase (NAD(P)+) (phosphorylating): B6N60_04277. Alternatively: D-Glyceraldehyde 3-phosphate + Orthophosphate + NADP+ <=> 3-Phospho-D-glyceroyl phosphate + NADPH + H+ (R01063, EC 1.2.1.59). Catalysed by glyceraldehyde-3-phosphate dehydrogenase (NAD(P)+) (phosphorylating): B6N60_04277.
(4) D-Glyceraldehyde 3-phosphate <=> Glycerone phosphate (R01015, EC 5.3.1.1). Catalysed by triosephosphate isomerase (TIM): B6N60_03744.
(5) D-Glyceraldehyde 3-phosphate + Glycerone phosphate <=> D-Fructose 1,6-bisphosphate. D-Fructose 1,6-bisphosphate <=> Glycerone phosphate + D-Glyceraldehyde 3-phosphate (R01068, EC 4.1.2.13). Catalysed by fructose-bisphosphate aldolase, class II: B6N60_05171; fructose-bisphosphate aldolase, class I: B6N60_03294.
(6) D-Fructose 1,6-bisphosphate <=> D-Fructose 6-phosphate. D-Fructose 1,6-bisphosphate + H2O <=> D-Fructose 6-phosphate + Orthophosphate (R00762, EC 3.1.3.11). Catalysed by fructose-1,6-bisphosphatase I: B6N60_02824; fructose-1,6-bisphosphatase II / sedoheptulose-1,7-bisphosphatase: B6N60_04028.
(7) D-Fructose 6-phosphate + D-Glyceraldehyde 3-phosphate <=> D-Erythrose 4-phosphate + D-Xylulose 5-phosphate (R01067, EC 2.2.1.1). Catalysed by transketolase: B6N60_01387.
(8) D-Erythrose 4-phosphate + Glycerone phosphate <=> Sedoheptulose 1,7-bisphosphate. Sedoheptulose 1,7-bisphosphate <=> Glycerone phosphate + D-Erythrose 4-phosphate (R01829, EC 4.1.2.13). Catalysed by fructose-bisphosphate aldolase, class II: B6N60_05171; fructose-bisphosphate aldolase, class I: B6N60_03294.
(9) From the product of step 7: D-Erythrose 4-phosphate + D-Fructose 6-phosphate <=> Sedoheptulose 7-phosphate + D-Glyceraldehyde 3-phosphate. Sedoheptulose 7-phosphate + D-Glyceraldehyde 3-phosphate <=> D-Erythrose 4-phosphate + D-Fructose 6-phosphate (R08575, EC 2.2.1.2). Catalysed by transaldolase: B6N60_00820, B6N60_01916, B6N60_02823.
(10) From the product of step 8: Sedoheptulose 1,7-bisphosphate <=> Sedoheptulose 7-phosphate. Sedoheptulose 1,7-bisphosphate + H2O <=> Sedoheptulose 7-phosphate + Orthophosphate (R01845, EC 3.1.3.11, 3.1.3.37). Catalysed by fructose-1,6-bisphosphatase II / sedoheptulose-1,7-bisphosphatase: B6N60_04028.
(11) Sedoheptulose 7-phosphate + D-Glyceraldehyde 3-phosphate <=> D-Ribose 5-phosphate + D-Xylulose 5-phosphate (R01641, EC 2.2.1.1). Catalysed by transketolase: B6N60_01387.
(12) D-Ribose 5-phosphate <=> D-Ribulose 5-phosphate (R01056, EC 5.3.1.6). Catalysed by ribose 5-phosphate isomerase A: B6N60_01303.
(13) From the product of step 11: D-Xylulose 5-phosphate <=> D-Ribulose 5-phosphate. D-Ribulose 5-phosphate <=> D-Xylulose 5-phosphate (R01529, EC 5.1.3.1). Catalysed by ribulose-phosphate 3-epimerase: B6N60_02981.
(14) D-Ribulose 5-phosphate <=> D-Ribulose 1,5-bisphosphate. ATP + D-Ribulose 5-phosphate <=> ADP + D-Ribulose 1,5-bisphosphate (R01523, EC 2.7.1.19). Catalysed by phosphoribulokinase: B6N60_03942, B6N60_05185.

De novo purine biosynthesis, PRPP + glutamine => IMP (module M00048, complete in this genome):
(1) 5-Phospho-alpha-D-ribose 1-diphosphate + L-Glutamine <=> 5-Phosphoribosylamine. 5-Phosphoribosylamine + Diphosphate + L-Glutamate <=> L-Glutamine + 5-Phospho-alpha-D-ribose 1-diphosphate + H2O (R01072, EC 2.4.2.14). Catalysed by amidophosphoribosyltransferase: B6N60_03019.
(2) 5-Phosphoribosylamine <=> 5'-Phosphoribosylglycinamide. ATP + 5-Phosphoribosylamine + Glycine <=> ADP + Orthophosphate + 5'-Phosphoribosylglycinamide (R04144, EC 6.3.4.13). Catalysed by phosphoribosylamine---glycine ligase: B6N60_04434.
(3) 5'-Phosphoribosylglycinamide <=> 5'-Phosphoribosyl-N-formylglycinamide. 10-Formyltetrahydrofolate + 5'-Phosphoribosylglycinamide <=> Tetrahydrofolate + 5'-Phosphoribosyl-N-formylglycinamide (R04325, EC 2.1.2.2). Catalysed by phosphoribosylglycinamide formyltransferase 1: B6N60_01629. Alternatively: Formate + ATP + 5'-Phosphoribosylglycinamide <=> ADP + Orthophosphate + 5'-Phosphoribosyl-N-formylglycinamide (R06974, EC 6.3.1.21). Catalysed by phosphoribosylglycinamide formyltransferase 2: B6N60_01660.
(4) 5'-Phosphoribosyl-N-formylglycinamide <=> 2-(Formamido)-N1-(5'-phosphoribosyl)acetamidine. ATP + 5'-Phosphoribosyl-N-formylglycinamide + L-Glutamine + H2O <=> ADP + Orthophosphate + 2-(Formamido)-N1-(5'-phosphoribosyl)acetamidine + L-Glutamate (R04463, EC 6.3.5.3). Catalysed by phosphoribosylformylglycinamidine synthase subunit PurS: B6N60_01647; phosphoribosylformylglycinamidine synthase subunit PurQ / glutaminase: B6N60_01646; phosphoribosylformylglycinamidine synthase subunit PurL: B6N60_03018.
(5) 2-(Formamido)-N1-(5'-phosphoribosyl)acetamidine <=> Aminoimidazole ribotide. ATP + 2-(Formamido)-N1-(5'-phosphoribosyl)acetamidine <=> ADP + Orthophosphate + Aminoimidazole ribotide (R04208, EC 6.3.3.1). Catalysed by phosphoribosylformylglycinamidine cyclo-ligase: B6N60_03906.
(6) Aminoimidazole ribotide <=> 5-Carboxyamino-1-(5-phospho-D-ribosyl)imidazole. ATP + Aminoimidazole ribotide + HCO3- <=> ADP + Orthophosphate + 5-Carboxyamino-1-(5-phospho-D-ribosyl)imidazole (R07404, EC 6.3.4.18). Catalysed by 5-(carboxyamino)imidazole ribonucleotide synthase: B6N60_01002.
(7) 5-Carboxyamino-1-(5-phospho-D-ribosyl)imidazole <=> 1-(5-Phospho-D-ribosyl)-5-amino-4-imidazolecarboxylate (R07405, EC 5.4.99.18). Catalysed by 5-(carboxyamino)imidazole ribonucleotide mutase: B6N60_00161.
(8) 1-(5-Phospho-D-ribosyl)-5-amino-4-imidazolecarboxylate <=> 1-(5'-Phosphoribosyl)-5-amino-4-(N-succinocarboxamide)-imidazole. ATP + 1-(5-Phospho-D-ribosyl)-5-amino-4-imidazolecarboxylate + L-Aspartate <=> ADP + Orthophosphate + 1-(5'-Phosphoribosyl)-5-amino-4-(N-succinocarboxamide)-imidazole (R04591, EC 6.3.2.6). Catalysed by phosphoribosylaminoimidazole-succinocarboxamide synthase: B6N60_03784.
(9) 1-(5'-Phosphoribosyl)-5-amino-4-(N-succinocarboxamide)-imidazole <=> 1-(5'-Phosphoribosyl)-5-amino-4-imidazolecarboxamide. 1-(5'-Phosphoribosyl)-5-amino-4-(N-succinocarboxamide)-imidazole <=> Fumarate + 1-(5'-Phosphoribosyl)-5-amino-4-imidazolecarboxamide (R04559, EC 4.3.2.2). Catalysed by adenylosuccinate lyase: B6N60_04769.
(10) 1-(5'-Phosphoribosyl)-5-amino-4-imidazolecarboxamide <=> 1-(5'-Phosphoribosyl)-5-formamido-4-imidazolecarboxamide. 10-Formyltetrahydrofolate + 1-(5'-Phosphoribosyl)-5-amino-4-imidazolecarboxamide <=> Tetrahydrofolate + 1-(5'-Phosphoribosyl)-5-formamido-4-imidazolecarboxamide (R04560, EC 2.1.2.3). Catalysed by phosphoribosylaminoimidazolecarboxamide formyltransferase / IMP cyclohydrolase: B6N60_04761.
(11) 1-(5'-Phosphoribosyl)-5-formamido-4-imidazolecarboxamide <=> IMP. IMP + H2O <=> 1-(5'-Phosphoribosyl)-5-formamido-4-imidazolecarboxamide (R01127, EC 3.5.4.10). Catalysed by phosphoribosylaminoimidazolecarboxamide formyltransferase / IMP cyclohydrolase: B6N60_04761.

Pentose phosphate pathway (Pentose phosphate cycle) (module M00004, complete in this genome):
(1) beta-D-Glucose 6-phosphate <=> D-Glucono-1,5-lactone 6-phosphate. beta-D-Glucose 6-phosphate + NADP+ <=> D-Glucono-1,5-lactone 6-phosphate + NADPH + H+ (R02736, EC 1.1.1.363, 1.1.1.49). Catalysed by glucose-6-phosphate 1-dehydrogenase: B6N60_02822. Alternatively: beta-D-Glucose 6-phosphate + NAD+ <=> D-Glucono-1,5-lactone 6-phosphate + NADH + H+ (R10907, EC 1.1.1.363). Catalysed by glucose-6-phosphate 1-dehydrogenase: B6N60_02822.
(2) D-Glucono-1,5-lactone 6-phosphate <=> 6-Phospho-D-gluconate. D-Glucono-1,5-lactone 6-phosphate + H2O <=> 6-Phospho-D-gluconate (R02035, EC 3.1.1.31). Catalysed by 6-phosphogluconolactonase: B6N60_03447.
(3) 6-Phospho-D-gluconate <=> D-Ribulose 5-phosphate. 6-Phospho-D-gluconate + NADP+ <=> D-Ribulose 5-phosphate + CO2 + NADPH + H+ (R01528, EC 1.1.1.44). Catalysed by 6-phosphogluconate dehydrogenase: B6N60_01762. Alternatively: 6-Phospho-D-gluconate + NAD+ <=> D-Ribulose 5-phosphate + CO2 + NADH + H+ (R10221, EC 1.1.1.343). Catalysed by 6-phosphogluconate dehydrogenase: B6N60_01762.
(4) D-Ribulose 5-phosphate <=> D-Xylulose 5-phosphate. Reaction R01529 (B6N60_02981), as in step 13 of module M00165.
(5) From the product of step 3: D-Ribulose 5-phosphate <=> D-Ribose 5-phosphate. Reaction R01056 (B6N60_01303), as in step 12 of module M00165.
(6) D-Ribose 5-phosphate + D-Xylulose 5-phosphate <=> Sedoheptulose 7-phosphate + D-Glyceraldehyde 3-phosphate. Reaction R01641 (B6N60_01387), as in step 11 of module M00165.
(7) Sedoheptulose 7-phosphate + D-Glyceraldehyde 3-phosphate <=> D-Erythrose 4-phosphate + D-Fructose 6-phosphate. Reaction R08575 (B6N60_00820, B6N60_01916, B6N60_02823), as in step 9 of module M00165.
(8) D-Erythrose 4-phosphate + D-Xylulose 5-phosphate <=> D-Fructose 6-phosphate + D-Glyceraldehyde 3-phosphate. Reaction R01067 (B6N60_01387), as in step 7 of module M00165.
(9) D-Fructose 6-phosphate <=> alpha-D-Glucose 6-phosphate. alpha-D-Glucose 6-phosphate <=> D-Fructose 6-phosphate (R13199, EC 5.3.1.9). Catalysed by glucose-6-phosphate isomerase: B6N60_05067.
(10) alpha-D-Glucose 6-phosphate <=> beta-D-Glucose 6-phosphate (R02739, EC 5.3.1.9). Catalysed by glucose-6-phosphate isomerase: B6N60_05067.

Glycolysis (Embden-Meyerhof pathway), glucose => pyruvate (module M00001, complete in this genome):
(1) alpha-D-Glucose <=> alpha-D-Glucose 6-phosphate. ATP + alpha-D-Glucose <=> ADP + alpha-D-Glucose 6-phosphate (R01786, EC 2.7.1.2). Catalysed by glucokinase: B6N60_04059; glucokinase: B6N60_00902, B6N60_02841. Alternatively: Polyphosphate + alpha-D-Glucose <=> Polyphosphate + alpha-D-Glucose 6-phosphate (R02189, EC 2.7.1.63). Catalysed by polyphosphate glucokinase: B6N60_02630.
(2) alpha-D-Glucose 6-phosphate <=> D-Fructose 6-phosphate. Reaction R13199 (B6N60_05067), as in step 9 of module M00004.
(3) D-Fructose 6-phosphate <=> D-Fructose 1,6-bisphosphate. ATP + D-Fructose 6-phosphate <=> ADP + D-Fructose 1,6-bisphosphate (R00756, EC 2.7.1.11). Catalysed by ATP-dependent phosphofructokinase / diphosphate-dependent phosphofructokinase: B6N60_01081.
(4) D-Fructose 1,6-bisphosphate <=> Glycerone phosphate + D-Glyceraldehyde 3-phosphate. Reaction R01068 (B6N60_05171, B6N60_03294), as in step 5 of module M00165.
(5) Glycerone phosphate <=> D-Glyceraldehyde 3-phosphate. Reaction R01015 (B6N60_03744), as in step 4 of module M00165.
(6) D-Glyceraldehyde 3-phosphate <=> 3-Phospho-D-glyceroyl phosphate. Reaction R01061 (B6N60_01918, B6N60_04277), as in step 3 of module M00165. Alternatively: Reaction R01063 (B6N60_04277), as in step 3 of module M00165.
(7) 3-Phospho-D-glyceroyl phosphate <=> 3-Phospho-D-glycerate. Reaction R01512 (B6N60_01334), as in step 2 of module M00165.
(8) 3-Phospho-D-glycerate <=> 2-Phospho-D-glycerate. 2-Phospho-D-glycerate <=> 3-Phospho-D-glycerate (R01518, EC 5.4.2.12). Catalysed by 2,3-bisphosphoglycerate-independent phosphoglycerate mutase: B6N60_03847.
(9) 2-Phospho-D-glycerate <=> Phosphoenolpyruvate. 2-Phospho-D-glycerate <=> Phosphoenolpyruvate + H2O (R00658, EC 4.2.1.11). Catalysed by enolase 1/2/3: B6N60_00257.
(10) Phosphoenolpyruvate <=> Pyruvate. ATP + Pyruvate <=> ADP + Phosphoenolpyruvate (R00200, EC 2.7.1.40). Catalysed by pyruvate kinase: B6N60_01077, B6N60_01917, B6N60_05187.

Lycopene biosynthesis, geranylgeranyl-PP => lycopene (module M00097, complete in this genome):
(1) Geranylgeranyl diphosphate <=> Prephytoene diphosphate. 2 Geranylgeranyl diphosphate <=> Diphosphate + Prephytoene diphosphate (R02065, EC 2.5.1.32). Catalysed by 15-cis-phytoene synthase: B6N60_01724.
(2) Prephytoene diphosphate <=> 15-cis-Phytoene. Prephytoene diphosphate <=> Diphosphate + 15-cis-Phytoene (R04218, EC 2.5.1.32). Catalysed by 15-cis-phytoene synthase: B6N60_01724.
(3) 15-cis-Phytoene <=> 15,9'-dicis-Phytofluene. 15-cis-Phytoene + Plastoquinone <=> 15,9'-dicis-Phytofluene + Plastoquinol (R09653, EC 1.3.5.5). Catalysed by 15-cis-phytoene desaturase: B6N60_01723.
(4) 15,9'-dicis-Phytofluene <=> 9,15,9'-tricis-zeta-Carotene. 15,9'-dicis-Phytofluene + Plastoquinone <=> 9,15,9'-tricis-zeta-Carotene + Plastoquinol (R09654, EC 1.3.5.5). Catalysed by 15-cis-phytoene desaturase: B6N60_01723.
(5) 9,15,9'-tricis-zeta-Carotene <=> 9,9'-dicis-zeta-Carotene (R09655, EC 5.2.1.12). Catalysed by zeta-carotene isomerase: B6N60_04002.
(6) 9,9'-dicis-zeta-Carotene <=> 7,9,9'-tricis-Neurosporene. 9,9'-dicis-zeta-Carotene + Quinone <=> 7,9,9'-tricis-Neurosporene + Hydroquinone (R09656, EC 1.3.5.6). Catalysed by zeta-carotene desaturase: B6N60_02861.
(7) 7,9,9'-tricis-Neurosporene <=> 7,9,7',9'-tetracis-Lycopene. 7,9,9'-tricis-Neurosporene + Quinone <=> 7,9,7',9'-tetracis-Lycopene + Hydroquinone (R09658, EC 1.3.5.6). Catalysed by zeta-carotene desaturase: B6N60_02861.
(8) 7,9,7',9'-tetracis-Lycopene <=> Lycopene (R07512, EC 5.2.1.13). Catalysed by prolycopene isomerase: B6N60_01662.
(9) From the product of step 2: 15-cis-Phytoene <=> all-trans-Phytofluene. Reaction R09692.
(10) all-trans-Phytofluene <=> all-trans-zeta-Carotene. all-trans-Phytofluene + Acceptor <=> all-trans-zeta-Carotene + Reduced acceptor (R04787, EC 1.3.5.5). Catalysed by 15-cis-phytoene desaturase: B6N60_01723.
(11) all-trans-zeta-Carotene <=> all-trans-Neurosporene. all-trans-zeta-Carotene + Reduced acceptor + Oxygen <=> all-trans-Neurosporene + 2 H2O + Acceptor (R04798, EC 1.3.5.6). Catalysed by zeta-carotene desaturase: B6N60_02861.
(12) all-trans-Neurosporene <=> Lycopene. all-trans-Neurosporene + Reduced acceptor + Oxygen <=> Lycopene + Acceptor + 2 H2O (R04800, EC 1.3.5.6). Catalysed by zeta-carotene desaturase: B6N60_02861.

Heme biosynthesis, plants and bacteria, glutamate => heme (module M00121, complete in this genome):
(1) L-Glutamate <=> L-Glutamyl-tRNA(Glu). tRNA(Glu) + L-Glutamate + ATP <=> L-Glutamyl-tRNA(Glu) + Diphosphate + AMP (R05578, EC 6.1.1.17). Catalysed by glutamyl-tRNA synthetase: B6N60_03415.
(2) L-Glutamyl-tRNA(Glu) <=> (S)-4-Amino-5-oxopentanoate. L-Glutamyl-tRNA(Glu) + NADPH + H+ <=> (S)-4-Amino-5-oxopentanoate + tRNA(Glu) + NADP+ (R04109, EC 1.2.1.70). Catalysed by glutamyl-tRNA reductase: B6N60_04029.
(3) (S)-4-Amino-5-oxopentanoate <=> 5-Aminolevulinate. 5-Aminolevulinate <=> (S)-4-Amino-5-oxopentanoate (R02272, EC 5.4.3.8). Catalysed by glutamate-1-semialdehyde 2,1-aminomutase: B6N60_00276.
(4) 5-Aminolevulinate <=> Porphobilinogen. 2 5-Aminolevulinate <=> Porphobilinogen + 2 H2O (R00036, EC 4.2.1.24). Catalysed by porphobilinogen synthase: B6N60_02814.
(5) Porphobilinogen <=> Hydroxymethylbilane. 4 Porphobilinogen + H2O <=> Hydroxymethylbilane + 4 Ammonia (R00084, EC 2.5.1.61). Catalysed by hydroxymethylbilane synthase: B6N60_01529.
(6) Hydroxymethylbilane <=> Uroporphyrinogen III. Hydroxymethylbilane <=> Uroporphyrinogen III + H2O (R03165, EC 4.2.1.75). Catalysed by uroporphyrinogen-III synthase: B6N60_00402.
(7) Uroporphyrinogen III <=> Coproporphyrinogen III. Uroporphyrinogen III <=> Coproporphyrinogen III + 4 CO2 (R03197, EC 4.1.1.37). Catalysed by uroporphyrinogen decarboxylase: B6N60_03050.
(8) Coproporphyrinogen III <=> Protoporphyrinogen IX. Coproporphyrinogen III + Oxygen <=> Protoporphyrinogen IX + 2 CO2 + 2 H2O (R03220, EC 1.3.3.3). Catalysed by coproporphyrinogen III oxidase: B6N60_05086, B6N60_05095. Alternatively: Coproporphyrinogen III + 2 S-Adenosyl-L-methionine <=> Protoporphyrinogen IX + 2 CO2 + 2 L-Methionine + 2 5'-Deoxyadenosine (R06895, EC 1.3.98.3). Catalysed by oxygen-independent coproporphyrinogen III oxidase: B6N60_03090, B6N60_05084.
(9) Protoporphyrinogen IX <=> Protoporphyrin. Reaction R03222 or R09489 or R12605.
(10) Protoporphyrin <=> Heme. Protoporphyrin + Fe2+ <=> Heme + 2 H+ (R00310, EC 4.98.1.1). Catalysed by protoporphyrin/coproporphyrin ferrochelatase: B6N60_02926, B6N60_05251.

Phylloquinone biosynthesis, chorismate (+ phytyl-PP) => phylloquinol (module M00932, complete in this genome):
(1) Chorismate <=> Isochorismate (R01717, EC 5.4.4.2). Catalysed by menaquinone-specific isochorismate synthase: B6N60_00219.
(2) Isochorismate <=> 2-Succinyl-5-enolpyruvyl-6-hydroxy-3-cyclohexene-1-carboxylate. Isochorismate + 2-Oxoglutarate <=> 2-Succinyl-5-enolpyruvyl-6-hydroxy-3-cyclohexene-1-carboxylate + CO2 (R08165, EC 2.2.1.9). Catalysed by 2-succinyl-5-enolpyruvyl-6-hydroxy-3-cyclohexene-1-carboxylate synthase: B6N60_02719.
(3) 2-Succinyl-5-enolpyruvyl-6-hydroxy-3-cyclohexene-1-carboxylate <=> (1R,6R)-6-Hydroxy-2-succinylcyclohexa-2,4-diene-1-carboxylate. 2-Succinyl-5-enolpyruvyl-6-hydroxy-3-cyclohexene-1-carboxylate <=> (1R,6R)-6-Hydroxy-2-succinylcyclohexa-2,4-diene-1-carboxylate + Pyruvate (R08166, EC 4.2.99.20). Catalysed by 2-succinyl-6-hydroxy-2,4-cyclohexadiene-1-carboxylate synthase: B6N60_01511.
(4) (1R,6R)-6-Hydroxy-2-succinylcyclohexa-2,4-diene-1-carboxylate <=> 2-Succinylbenzoate. 2-Succinylbenzoate + H2O <=> (1R,6R)-6-Hydroxy-2-succinylcyclohexa-2,4-diene-1-carboxylate (R04031, EC 4.2.1.113). Catalysed by o-succinylbenzoate synthase: B6N60_00216.
(5) 2-Succinylbenzoate <=> 2-Succinylbenzoyl-CoA. ATP + 2-Succinylbenzoate + CoA <=> AMP + Diphosphate + 2-Succinylbenzoyl-CoA (R04030, EC 6.2.1.26). Catalysed by o-succinylbenzoate---CoA ligase: B6N60_00215.
(6) 2-Succinylbenzoyl-CoA <=> 1,4-Dihydroxy-2-naphthoyl-CoA. 2-Succinylbenzoyl-CoA <=> 1,4-Dihydroxy-2-naphthoyl-CoA + H2O (R07263, EC 4.1.3.36). Catalysed by naphthoate synthase: B6N60_03720.
(7) 1,4-Dihydroxy-2-naphthoyl-CoA <=> 1,4-Dihydroxy-2-naphthoate. 1,4-Dihydroxy-2-naphthoyl-CoA + H2O <=> 1,4-Dihydroxy-2-naphthoate + CoA (R07262, EC 3.1.2.28). Catalysed by 1,4-dihydroxy-2-naphthoyl-CoA hydrolase: B6N60_00214, B6N60_04566.
(8) 1,4-Dihydroxy-2-naphthoate <=> 2-Carboxy-1,4-naphthoquinone. Reaction R12254.
(9) 2-Carboxy-1,4-naphthoquinone + Phytyl diphosphate <=> 2-Phytyl-1,4-naphthoquinone. Phytyl diphosphate + 2-Carboxy-1,4-naphthoquinone <=> 2-Phytyl-1,4-naphthoquinone + Diphosphate + CO2 (R12255, EC 2.5.1.130). Catalysed by 2-carboxy-1,4-naphthoquinone phytyltransferase: B6N60_00217.
(10) 2-Phytyl-1,4-naphthoquinone <=> Demethylphylloquinol. 2-Phytyl-1,4-naphthoquinone + NADPH + H+ <=> Demethylphylloquinol + NADP+ (R11061, EC 1.6.5.12). Catalysed by demethylphylloquinone reductase: B6N60_02534.
(11) Demethylphylloquinol <=> Phylloquinol. Demethylphylloquinol + S-Adenosyl-L-methionine <=> Phylloquinol + S-Adenosyl-L-homocysteine (R04994, EC 2.1.1.329). Catalysed by demethylphylloquinol methyltransferase: B6N60_03154.

C5 isoprenoid biosynthesis, non-mevalonate pathway (module M00096, complete in this genome):
(1) D-Glyceraldehyde 3-phosphate + Pyruvate <=> 1-Deoxy-D-xylulose 5-phosphate. Pyruvate + D-Glyceraldehyde 3-phosphate <=> 1-Deoxy-D-xylulose 5-phosphate + CO2 (R05636, EC 2.2.1.7). Catalysed by 1-deoxy-D-xylulose-5-phosphate synthase: B6N60_01985.
(2) 1-Deoxy-D-xylulose 5-phosphate <=> 2-C-Methyl-D-erythritol 4-phosphate. 2-C-Methyl-D-erythritol 4-phosphate + NADP+ <=> 1-Deoxy-D-xylulose 5-phosphate + NADPH + H+ (R05688, EC 1.1.1.267). Catalysed by 1-deoxy-D-xylulose-5-phosphate reductoisomerase: B6N60_00976.
(3) 2-C-Methyl-D-erythritol 4-phosphate <=> 4-(Cytidine 5'-diphospho)-2-C-methyl-D-erythritol. 2-C-Methyl-D-erythritol 4-phosphate + CTP <=> 4-(Cytidine 5'-diphospho)-2-C-methyl-D-erythritol + Diphosphate (R05633, EC 2.7.7.60). Catalysed by 2-C-methyl-D-erythritol 4-phosphate cytidylyltransferase: B6N60_00688.
